AGORA2 Enterococcus faecium 9830512 2: Transport, extracellular
Organism: Enterococcus faecium 9830512 2
155 reactions and 174 genes.

- 1,2-Diacyl-sn-glycerol (dioctadecanoyl, n-C18:0) [extracellular space] -> 1,2-Diacyl-sn-glycerol (dioctadecanoyl, n-C18:0) [cytosol]. 1,2 diacylglycerol transport (extracellular to cytoplasm, n-C18:0), no gene assigned.
- 1,5-Diaminopentane [cytosol] -> 1,5-Diaminopentane [extracellular space]. 1,5-Diaminopentane (cadaverine) export, no gene assigned.
- 2-Oxobutanoate [extracellular space] + H+ [extracellular space] <-> 2-Oxobutanoate [cytosol] + H+ [cytosol]. 2-Oxobutanoate transport via proton symport, reversible, no gene assigned.
- Acetaldehyde [extracellular space] <-> Acetaldehyde [cytosol]. Acetaldehyde Reversible Transport, no gene assigned.
- N-acetyl-D-glucosamine [extracellular space] + H+ [extracellular space] -> N-acetyl-D-glucosamine [cytosol] + H+ [cytosol]. N-acetylglucosamine transport via proton symport irreversible, no gene assigned.
- N-acetyl-D-glucosamine [extracellular space] + Phosphoenolpyruvate [cytosol] -> N-acetyl-D-glucosamine 6-phosphate(2-) [cytosol] + Pyruvate [cytosol]. N-Acetyl-D-glucosamine transport via PEP:Pyr PTS (EC 2.7.1.69), encoded by unknown gene and (SGK_RS05700 or SGK_RS13710) and (SGK_RS05700 or SGK_RS13710) and SGK_RS14145.
- (R)-Acetoin [extracellular space] <-> (R)-Acetoin [cytosol]. R acetoin diffusion, no gene assigned.
- Acetate [extracellular space] <-> Acetate [cytosol]. acetate transporter, no gene assigned.
- Adenosine [extracellular space] + H+ [extracellular space] <-> Adenosine [cytosol] + H+ [cytosol]. Adenosine Transport Cnt3, no gene assigned.
- Adenosylcobalamin [extracellular space] + ATP [cytosol] + H2O [cytosol] -> Adenosylcobalamin [cytosol] + ADP [cytosol] + H+ [cytosol] + phosphate [cytosol]. Adenosylcobalamin transport via ABC system, encoded by 1157435.3.1824_58.peg.
- L-alanyl-L-aspartate [extracellular space] + ATP [cytosol] + H2O [cytosol] -> ADP [cytosol] + L-alanyl-L-aspartate [cytosol] + H+ [cytosol] + phosphate [cytosol]. L-alanyl-L-aspartate transport via ABC system, encoded by (SGK_RS03815 or SGK_RS07415) or (SGK_RS07405 or SGK_RS03825) or (SGK_RS07410 or SGK_RS03810) or (SGK_RS03830 or SGK_RS07390).
- L-alanyl-L-glutamine [extracellular space] + ATP [cytosol] + H2O [cytosol] -> ADP [cytosol] + L-alanyl-L-glutamine [cytosol] + H+ [cytosol] + phosphate [cytosol]. L-alanyl-L-glutamine transport via ABC system, encoded by (SGK_RS07415 or SGK_RS03815) or (SGK_RS07405 or SGK_RS03825) or (SGK_RS07410 or SGK_RS03810) or (SGK_RS07390 or SGK_RS03830).
- L-alanyl-L-glutamate [extracellular space] + ATP [cytosol] + H2O [cytosol] -> ADP [cytosol] + L-alanyl-L-glutamate [cytosol] + H+ [cytosol] + phosphate [cytosol]. L-alanyl-L-glutamate transport via ABC system, encoded by (SGK_RS03815 or SGK_RS07415) or (SGK_RS03825 or SGK_RS07405) or (SGK_RS03810 or SGK_RS07410) or (SGK_RS03830 or SGK_RS07390).
- L-alanylglycine [extracellular space] + ATP [cytosol] + H2O [cytosol] -> ADP [cytosol] + L-alanylglycine [cytosol] + H+ [cytosol] + phosphate [cytosol]. L-alanylglycine transport via ABC system, encoded by (SGK_RS03815 or SGK_RS07415) or (SGK_RS03825 or SGK_RS07405) or (SGK_RS03810 or SGK_RS07410) or (SGK_RS07390 or SGK_RS03830).
- L-alanyl-L-histidine [extracellular space] + ATP [cytosol] + H2O [cytosol] -> ADP [cytosol] + L-alanyl-L-histidine [cytosol] + H+ [cytosol] + phosphate [cytosol]. L-alanyl-L-histidine transport via ABC system, encoded by (SGK_RS07415 or SGK_RS03815) or (SGK_RS07405 or SGK_RS03825) or (SGK_RS07410 or SGK_RS03810) or (SGK_RS03830 or SGK_RS07390).
- L-alanyl-L-leucine [extracellular space] + ATP [cytosol] + H2O [cytosol] -> ADP [cytosol] + L-alanyl-L-leucine [cytosol] + H+ [cytosol] + phosphate [cytosol]. L-alanyl-L-leucine transport via ABC system, encoded by (SGK_RS07415 or SGK_RS03815) or (SGK_RS07405 or SGK_RS03825) or (SGK_RS03810 or SGK_RS07410) or (SGK_RS03830 or SGK_RS07390).
- L-alanine [extracellular space] <-> L-alanine [cytosol]. Transport of Alanine via Pat4, encoded by 1157435.3.160.peg or 1157435.3.317.peg or 1157435.3.1163.peg.
- L-alanyl-L-threonine [extracellular space] + ATP [cytosol] + H2O [cytosol] -> ADP [cytosol] + L-alanyl-L-threonine [cytosol] + H+ [cytosol] + phosphate [cytosol]. L-alanyl-L-threonine transport via ABC system, encoded by (SGK_RS03815 or SGK_RS07415) or (SGK_RS03825 or SGK_RS07405) or (SGK_RS03810 or SGK_RS07410) or (SGK_RS07390 or SGK_RS03830).
- Arbutin [extracellular space] + Phosphoenolpyruvate [cytosol] -> Arbutin 6-phosphate [cytosol] + Pyruvate [cytosol]. arbutin transport via PEP:Pyr PTS, encoded by unknown gene and (SGK_RS09795 or SGK_RS08735 or SGK_RS08740) and (SGK_RS09795 or SGK_RS08740 or SGK_RS08735) and (SGK_RS09795 or SGK_RS08740 or SGK_RS08735) and SGK_RS14145.
- L-arabinose [extracellular space] + ATP [cytosol] + H2O [cytosol] -> ADP [cytosol] + L-arabinose [cytosol] + H+ [cytosol] + phosphate [cytosol]. L-arabinose transport via ABC system (EC 3.6.3.17), encoded by (SGK_RS07910 and SGK_RS07905 and SGK_RS07900) or SGK_RS07465 or SGK_RS12895 or SGK_RS12890 or SGK_RS12885.
- L-arginine [extracellular space] + H+ [extracellular space] -> L-arginine [cytosol] + H+ [cytosol]. L arginine transport in via proton symport, no gene assigned.
- L-arginine [extracellular space] + Ornithine [cytosol] <-> L-arginine [cytosol] + Ornithine [extracellular space]. Y+Lat2 Utilized Transport, encoded by 1157435.3.1074.peg or 1157435.3.1173.peg or 1157435.3.2145.peg.
- Arsenobetaine [extracellular space] + ATP [cytosol] + H2O [cytosol] -> ADP [cytosol] + Arsenobetaine [cytosol] + H+ [cytosol] + phosphate [cytosol]. arsenobetaine transport in via ABC system, encoded by SGK_RS06605 and SGK_RS06600 and SGK_RS06605.
- ATP [cytosol] + Biotin [extracellular space] + H2O [cytosol] -> ADP [cytosol] + Biotin [cytosol] + H+ [cytosol] + phosphate [cytosol]. Biotin transport via ABC system, encoded by 1157435.3.138_16.peg.
- calcium(2+) [extracellular space] + H+ [cytosol] -> calcium(2+) [cytosol] + H+ [extracellular space]. Calcium transport via proton antiport, irreversible, no gene assigned.
- ATP [cytosol] + Cadmium [cytosol] + H2O [cytosol] -> ADP [cytosol] + Cadmium [extracellular space] + H+ [cytosol] + phosphate [cytosol]. cadmium transport out via ABC system (EC 3.6.3.3, 3.6.3.46), encoded by SGK_RS12740 or SGK_RS10125 or SGK_RS15245 or SGK_RS10095 or SGK_RS15235 or SGK_RS15185 or SGK_RS15200 or SGK_RS14005.
- Cadmium [cytosol] + H+ [extracellular space] + potassium [extracellular space] <-> Cadmium [extracellular space] + H+ [cytosol] + potassium [cytosol]. cadmium transport out via antiport, reversible, encoded by SGK_RS14240.
- potassium [extracellular space] <-> potassium [cytosol]. potassium transport via uniport reversible (facilitated diffusion), no gene assigned.
- H+ [extracellular space] + potassium [cytosol] -> H+ [cytosol] + potassium [extracellular space]. potassium proton antiporter irreversible, encoded by (SGK_RS09350 or SGK_RS07225) or SGK_RS14260.
- H+ [extracellular space] + potassium [extracellular space] + Zinc [cytosol] <-> H+ [cytosol] + potassium [cytosol] + Zinc [extracellular space]. Zinc transport out via antiport, encoded by SGK_RS14240.
- ATP [cytosol] + H2O [cytosol] + Zinc [extracellular space] -> ADP [cytosol] + H+ [cytosol] + phosphate [cytosol] + Zinc [cytosol]. zinc transport via ABC system (EC 3.6.3.5), encoded by SGK_RS05905 and SGK_RS05895 and SGK_RS05900.
- cellobiose [extracellular space] + Phosphoenolpyruvate [cytosol] -> 6-Phospho-beta-D-glucosyl-(1,4)-D-glucose [cytosol] + Pyruvate [cytosol]. cellobiose transport via PEPPyr PTS, encoded by ((SGK_RS06720 or SGK_RS13695 or SGK_RS04695 or SGK_RS14475 or SGK_RS13645 or SGK_RS04715 or SGK_RS07935) and (SGK_RS14480 or SGK_RS04710 or SGK_RS07945)) or (SGK_RS04705 or SGK_RS14485 or SGK_RS09605 or SGK_RS07955).
- ATP [cytosol] + L-cysteinylglycine [extracellular space] + H2O [cytosol] -> ADP [cytosol] + L-cysteinylglycine [cytosol] + H+ [cytosol] + phosphate [cytosol]. L-cysteinylglycine transport via ABC system, encoded by (SGK_RS07415 or SGK_RS03815) or (SGK_RS03825 or SGK_RS07405) or (SGK_RS03810 or SGK_RS07410) or (SGK_RS07390 or SGK_RS03830).
- ATP [cytosol] + Choline [extracellular space] + H2O [cytosol] -> ADP [cytosol] + Choline [cytosol] + H+ [cytosol] + phosphate [cytosol]. choline transport via ABC system, encoded by SGK_RS04245 and SGK_RS04250 and SGK_RS04240 and SGK_RS04255.
- Choline [extracellular space] + H+ [extracellular space] <-> Choline [cytosol] + H+ [cytosol]. choline transport via proton symport, reversible, encoded by SGK_RS07235.
- ATP [cytosol] + Choline sulfate [extracellular space] + H2O [cytosol] -> ADP [cytosol] + Choline sulfate [cytosol] + H+ [cytosol] + phosphate [cytosol]. Choline ABC transport, encoded by SGK_RS04245 and SGK_RS04250 and SGK_RS04240 and SGK_RS04255.
- CO2 [extracellular space] <-> CO2 [cytosol]. CO2 Transporter via Diffusion, no gene assigned.
- Co2+ [cytosol] <-> Co2+ [extracellular space]. cobalt transport in/out via permease (no H+), encoded by SGK_RS14605.
- ATP [cytosol] + L-Carnitine [extracellular space] + H2O [cytosol] -> ADP [cytosol] + L-Carnitine [cytosol] + H+ [cytosol] + phosphate [cytosol]. L-carnitine transport via ABC system, encoded by SGK_RS04255 and SGK_RS04250 and SGK_RS04245 and SGK_RS04240.
- ATP [cytosol] + crotonobetaine [extracellular space] + H2O [cytosol] -> ADP [cytosol] + crotonobetaine [cytosol] + H+ [cytosol] + phosphate [cytosol]. Crotono-betaine ABC transport, encoded by SGK_RS06600 and SGK_RS06605 and SGK_RS06605.
- D-alanine [extracellular space] + H+ [extracellular space] <-> D-alanine [cytosol] + H+ [cytosol]. D-Alanine Transport via Proton Symport, encoded by (SGK_RS04055 or SGK_RS04780) or (unknown gene and (SGK_RS04055 or SGK_RS04780)).
- ATP [cytosol] + Gemcitabine [extracellular space] + H2O [cytosol] -> ADP [cytosol] + Gemcitabine [cytosol] + H+ [cytosol] + phosphate [cytosol]. Gemcitabine (2,2-difluorodeoxycytidine) Purine nucleoside ABC transporter, no gene assigned.
- 2,2-Difluorodeoxyuridine [cytosol] -> 2,2-Difluorodeoxyuridine [extracellular space]. 2,2-Difluorodeoxyuridine export, no gene assigned.
- L-dopa [extracellular space] + Dopamine [cytosol] <-> L-dopa [cytosol] + Dopamine [extracellular space]. L-Dopa/Dopamine antiport, encoded by 1157435.3.316.peg or 1157435.3.383.peg.
- L-dopa [extracellular space] + Dopamine [cytosol] + H+ [cytosol] + Sodium [extracellular space] <-> L-dopa [cytosol] + Dopamine [extracellular space] + H+ [extracellular space] + Sodium [cytosol]. L-Dopa/Dopamine antiport via Na+ and proton, encoded by 1157435.3.384.peg.
- ATP [cytosol] + 2-deoxy-D-ribose [extracellular space] + H2O [cytosol] -> ADP [cytosol] + 2-deoxy-D-ribose [cytosol] + H+ [cytosol] + phosphate [cytosol]. Deoxyribose transport via ABC system, encoded by unknown gene and SGK_RS05265 and unknown genes.
- H+ [extracellular space] + D-serine [extracellular space] <-> H+ [cytosol] + D-serine [cytosol]. d_Serine transport via proton symport, encoded by SGK_RS04055 or SGK_RS04780.
- H+ [extracellular space] + D-lactate [extracellular space] <-> H+ [cytosol] + D-lactate [cytosol]. D-Lactate Transport via Proton Symport, no gene assigned.
- Ethanol [extracellular space] + H+ [extracellular space] <-> Ethanol [cytosol] + H+ [cytosol]. ethanol reversible transport via proton symport, no gene assigned.
- ATP [cytosol] + Fe2+ [extracellular space] + H2O [cytosol] -> ADP [cytosol] + Fe2+ [cytosol] + H+ [cytosol] + phosphate [cytosol]. iron (II) transport via ABC system, encoded by SGK_RS06585.
- ATP [cytosol] + Fe3+ [extracellular space] + H2O [cytosol] -> ADP [cytosol] + Fe3+ [cytosol] + H+ [cytosol] + phosphate [cytosol]. iron (III) transport via ABC system (EC 3.6.3.30), no gene assigned.
- ATP [cytosol] + Ferrichrome [extracellular space] + H2O [cytosol] -> ADP [cytosol] + Ferrichrome [cytosol] + H+ [cytosol] + phosphate [cytosol]. Ferrichrome transport via ABC module, encoded by SGK_RS03880 and SGK_RS03865 and SGK_RS03875.
- Formate [extracellular space] + H+ [extracellular space] <-> Formate [cytosol] + H+ [cytosol]. formate transport in via proton symport, encoded by SGK_RS03965.
- D-Fructose [extracellular space] + Phosphoenolpyruvate [cytosol] -> D-Fructose 1-phosphate [cytosol] + Pyruvate [cytosol]. D-fructose transport via PEP:Pyr PTS, encoded by SGK_RS14145 and (SGK_RS14930 or SGK_RS11020) and (SGK_RS11020 or SGK_RS14930 or SGK_RS14935) and (SGK_RS14930 or SGK_RS11020) and unknown gene.
- D-Fructose [extracellular space] <-> D-Fructose [cytosol]. Transport of D-Fructose via Uniport, no gene assigned.
- galactitol [extracellular space] + Phosphoenolpyruvate [cytosol] -> Galactitol 1-phosphate [cytosol] + Pyruvate [cytosol]. Galactitol transport via PEP:Pyr PTS, encoded by unknown genes and SGK_RS14145 and unknown genes.
- ATP [cytosol] + D-Galactose [extracellular space] + H2O [cytosol] -> ADP [cytosol] + D-Galactose [cytosol] + H+ [cytosol] + phosphate [cytosol]. D-galactose transport via ABC system (EC 3.6.3.17), no gene assigned.
- D-Galactose [extracellular space] <-> D-Galactose [cytosol]. Galactose Transport (Uniport), no gene assigned.
- D-Glucosamine [extracellular space] + Phosphoenolpyruvate [cytosol] -> D-Glucosamine 6-phosphate [cytosol] + Pyruvate [cytosol]. D-glucosamine transport via PEP:Pyr PTS, encoded by SGK_RS14145 and unknown gene.
- ATP [cytosol] + gamma-butyrobetaine [extracellular space] + H2O [cytosol] -> ADP [cytosol] + gamma-butyrobetaine [cytosol] + H+ [cytosol] + phosphate [cytosol]. gbbtn[c] ABC transport, encoded by SGK_RS06600 and SGK_RS06605 and SGK_RS06605.
- ATP [cytosol] + D-glucose [extracellular space] + H2O [cytosol] -> ADP [cytosol] + D-glucose [cytosol] + H+ [cytosol] + phosphate [cytosol]. D-glucose transport via ABC system (EC 3.6.3.17), encoded by (SGK_RS07910 and SGK_RS07905 and SGK_RS07900) or SGK_RS07465.
- D-glucose [extracellular space] + Phosphoenolpyruvate [cytosol] -> D-Glucose 6-phosphate [cytosol] + Pyruvate [cytosol]. D-glucose transport via PEP:Pyr PTS, encoded by (SGK_RS14145 and unknown genes or (SGK_RS05110 and SGK_RS05110).
- ATP [cytosol] + L-glutamine [extracellular space] + H2O [cytosol] -> ADP [cytosol] + L-glutamine [cytosol] + H+ [cytosol] + phosphate [cytosol]. L-glutamine transport via ABC system (EC 3.6.3.21), encoded by SGK_RS12560 and unknown gene and SGK_RS10875.
- 4-Aminobutanoate [cytosol] + L-glutamate [extracellular space] <-> 4-Aminobutanoate [extracellular space] + L-glutamate [cytosol]. 4-aminobutyrate/glutamate antiport, encoded by SGK_RS04565 or SGK_RS11710.
- ATP [cytosol] + Glycyl-L-asparagine [extracellular space] + H2O [cytosol] -> ADP [cytosol] + Glycyl-L-asparagine [cytosol] + H+ [cytosol] + phosphate [cytosol]. Glycyl-L-asparagine transport via ABC system, encoded by (SGK_RS03815 or SGK_RS07415) or (SGK_RS07405 or SGK_RS03825) or (SGK_RS03810 or SGK_RS07410) or (SGK_RS07390 or SGK_RS03830).
- ATP [cytosol] + Glycyl-L-aspartate [extracellular space] + H2O [cytosol] -> ADP [cytosol] + Glycyl-L-aspartate [cytosol] + H+ [cytosol] + phosphate [cytosol]. Glycyl-L-aspartate transport via ABC system, encoded by (SGK_RS03815 or SGK_RS07415) or (SGK_RS07405 or SGK_RS03825) or (SGK_RS03810 or SGK_RS07410) or (SGK_RS03830 or SGK_RS07390).
- ATP [cytosol] + glycine betaine [extracellular space] + H2O [cytosol] -> ADP [cytosol] + glycine betaine [cytosol] + H+ [cytosol] + phosphate [cytosol]. Glycine betaine transport via ABC system, encoded by (SGK_RS06605 and SGK_RS06600 and SGK_RS06605) or SGK_RS13160 or SGK_RS13165 or SGK_RS06600.
- ATP [cytosol] + Gly-Cys [extracellular space] + H2O [cytosol] -> ADP [cytosol] + Gly-Cys [cytosol] + H+ [cytosol] + phosphate [cytosol]. Gly-Cys ABC transporter, encoded by (SGK_RS07415 or SGK_RS03815) or (SGK_RS03825 or SGK_RS07405) or (SGK_RS07410 or SGK_RS03810) or (SGK_RS03830 or SGK_RS07390).
- Glycerol [cytosol] <-> Glycerol [extracellular space]. Glycerol Transport via Channel, encoded by SGK_RS04965 or SGK_RS03920.
- ATP [cytosol] + Glycyl-L-glutamine [extracellular space] + H2O [cytosol] -> ADP [cytosol] + Glycyl-L-glutamine [cytosol] + H+ [cytosol] + phosphate [cytosol]. Glycyl-L-glutamine transport via ABC system, encoded by (SGK_RS07415 or SGK_RS03815) or (SGK_RS03825 or SGK_RS07405) or (SGK_RS03810 or SGK_RS07410) or (SGK_RS07390 or SGK_RS03830).
- ATP [cytosol] + Glycyl-L-glutamate [extracellular space] + H2O [cytosol] -> ADP [cytosol] + Glycyl-L-glutamate [cytosol] + H+ [cytosol] + phosphate [cytosol]. Glycyl-L-glutamate transport via ABC system, encoded by (SGK_RS03815 or SGK_RS07415) or (SGK_RS03825 or SGK_RS07405) or (SGK_RS07410 or SGK_RS03810) or (SGK_RS03830 or SGK_RS07390).
- Glycylleucine [extracellular space] + H+ [extracellular space] -> Glycylleucine [cytosol] + H+ [cytosol]. Transport of Glycylleucine by the Apical Pept1 Amino Acid Transporters, encoded by (SGK_RS03815 or SGK_RS07415) or (SGK_RS03825 or SGK_RS07405) or (SGK_RS03810 or SGK_RS07410) or (SGK_RS07390 or SGK_RS03830).
- ATP [cytosol] + Glycyl-L-methionine [extracellular space] + H2O [cytosol] -> ADP [cytosol] + Glycyl-L-methionine [cytosol] + H+ [cytosol] + phosphate [cytosol]. Glycyl-L-methionine transport via ABC system, encoded by (SGK_RS03815 or SGK_RS07415) or (SGK_RS07405 or SGK_RS03825) or (SGK_RS07410 or SGK_RS03810) or (SGK_RS07390 or SGK_RS03830).
- ATP [cytosol] + Glycylphenylalanine [extracellular space] + H2O [cytosol] -> ADP [cytosol] + Glycylphenylalanine [cytosol] + H+ [cytosol] + phosphate [cytosol]. Glycyl-L-phenylalanine transport via ABC system, encoded by (SGK_RS03815 or SGK_RS07415) or (SGK_RS07405 or SGK_RS03825) or (SGK_RS07410 or SGK_RS03810) or (SGK_RS03830 or SGK_RS07390).
- ATP [cytosol] + Glycylproline [extracellular space] + H2O [cytosol] -> ADP [cytosol] + Glycylproline [cytosol] + H+ [cytosol] + phosphate [cytosol]. Glycyl-L-proline transport via ABC system, encoded by (SGK_RS07415 or SGK_RS03815) or (SGK_RS03825 or SGK_RS07405) or (SGK_RS07410 or SGK_RS03810) or (SGK_RS07390 or SGK_RS03830).
- ATP [cytosol] + Glycyl-L-tyrosine [extracellular space] + H2O [cytosol] -> ADP [cytosol] + Glycyl-L-tyrosine [cytosol] + H+ [cytosol] + phosphate [cytosol]. Glycyl-L-tyrosine transport via ABC system, encoded by (SGK_RS07415 or SGK_RS03815) or (SGK_RS03825 or SGK_RS07405) or (SGK_RS07410 or SGK_RS03810) or (SGK_RS07390 or SGK_RS03830).
- Glycine [extracellular space] + H+ [extracellular space] <-> Glycine [cytosol] + H+ [cytosol]. Glycine Reversible Transport via Proton Symport, encoded by 1157435.3.1163_7.peg or 1157435.3.160_7.peg or 1157435.3.317_7.peg.
- H2O [extracellular space] <-> H2O [cytosol]. H2O Transport via Diffusion, no gene assigned.
- ATP [cytosol] + H2O [cytosol] + Protoheme [extracellular space] -> ADP [cytosol] + H+ [cytosol] + Protoheme [cytosol] + phosphate [cytosol]. Heme transport via ABC system (EC 3.6.3.41), no gene assigned.
- ATP [cytosol] + H2O [cytosol] + Hg2+ [cytosol] -> ADP [cytosol] + H+ [cytosol] + Hg2+ [extracellular space] + phosphate [cytosol]. Mercury (Hg+2) ABC transporter, encoded by SGK_RS14005 or SGK_RS15200 or SGK_RS10095 or SGK_RS15235 or SGK_RS15185 or SGK_RS12740 or SGK_RS10125 or SGK_RS15245.
- L-histidine [cytosol] <-> L-histidine [extracellular space]. Transport of L-Histidine by Y+ Transporter, encoded by 1157435.3.1026_16.peg.
- 4-Amino-5-hydroxymethyl-2-methylpyrimidine [extracellular space] + ATP [cytosol] + H2O [cytosol] -> 4-Amino-5-hydroxymethyl-2-methylpyrimidine [cytosol] + ADP [cytosol] + H+ [cytosol] + phosphate [cytosol]. Hydroxymethylpyrimidine transport via ABC, encoded by 1157435.3.1835.peg.
- Hypoxanthine [extracellular space] <-> Hypoxanthine [cytosol]. Hypoxanthine Transport, encoded by SGK_RS04920 or SGK_RS13895 or SGK_RS04460.
- H+ [extracellular space] + L-isoleucine [extracellular space] <-> H+ [cytosol] + L-isoleucine [cytosol]. L-isoleucine reversible transport via proton symport, encoded by SGK_RS09850 or SGK_RS04045.
- L-isoleucine [extracellular space] + Sodium [extracellular space] -> L-isoleucine [cytosol] + Sodium [cytosol]. Transport of L-Isoleucine  via Sodium Symport, encoded by 1157435.3.158_27.peg.
- H+ [extracellular space] + Lactulose [extracellular space] <-> H+ [cytosol] + Lactulose [cytosol]. Lactulose transport via proton symport, no gene assigned.
- ATP [cytosol] + H2O [cytosol] + Lactose [extracellular space] -> ADP [cytosol] + H+ [cytosol] + Lactose [cytosol] + phosphate [cytosol]. lactose transport via ABC system (import), no gene assigned.
- H+ [extracellular space] + L-leucine [extracellular space] <-> H+ [cytosol] + L-leucine [cytosol]. L-leucine reversible transport via proton symport, encoded by SGK_RS04045 or SGK_RS09850.
- L-leucine [extracellular space] + Sodium [extracellular space] -> L-leucine [cytosol] + Sodium [cytosol]. Transport of L-Leucine via Sodium Symport, encoded by 1157435.3.158_27.peg.
- H+ [extracellular space] + L-lysine [extracellular space] <-> H+ [cytosol] + L-lysine [cytosol]. L-lysine reversible transport via proton symport, encoded by 1157435.3.161_28.peg or 1157435.3.162_23_24.peg or 1157435.3.162_23_24.peg.
- H+ [extracellular space] + L-lactate [extracellular space] <-> H+ [cytosol] + L-lactate [cytosol]. L-Lactate Reversible Transport via Proton Symport, no gene assigned.
- ATP [cytosol] + H2O [cytosol] + Maltohexaose [extracellular space] -> ADP [cytosol] + H+ [cytosol] + Maltohexaose [cytosol] + phosphate [cytosol]. maltohexaose transport via ABC system, encoded by (SGK_RS16705 or SGK_RS11865 or SGK_RS16700) or (SGK_RS11870 or SGK_RS07055) or SGK_RS11860.
- ATP [cytosol] + H2O [cytosol] + maltotriose [extracellular space] -> ADP [cytosol] + H+ [cytosol] + maltotriose [cytosol] + phosphate [cytosol]. Maltotriose transport via ABC system (EC 3.6.3), encoded by unknown gene and (SGK_RS11870 or SGK_RS07055) and (SGK_RS16700 or SGK_RS16705 or SGK_RS11865) and SGK_RS11860.
- ATP [cytosol] + H2O [cytosol] + Maltose [extracellular space] -> ADP [cytosol] + H+ [cytosol] + Maltose [cytosol] + phosphate [cytosol]. maltose transport via ABC system (EC 3.6.3.19), encoded by (SGK_RS07910 and SGK_RS07905 and SGK_RS07900) or SGK_RS07465 or ((SGK_RS07055 or SGK_RS11870) and (SGK_RS16700 or SGK_RS16705 or SGK_RS11865) and SGK_RS11860).
- Maltose [extracellular space] + Phosphoenolpyruvate [cytosol] -> Maltose 6-phosphate [cytosol] + Pyruvate [cytosol]. maltose transport via PEP:Pyr PTS, encoded by SGK_RS14145 and SGK_RS05110 and unknown gene and SGK_RS05110.
- ATP [cytosol] + H2O [cytosol] + mannotriose (beta-1,4) [extracellular space] -> ADP [cytosol] + H+ [cytosol] + mannotriose (beta-1,4) [cytosol] + phosphate [cytosol]. mannotriose transport via ABC transporter, no gene assigned.
- ATP [cytosol] + H2O [cytosol] + D-Mannose [extracellular space] -> ADP [cytosol] + H+ [cytosol] + D-Mannose [cytosol] + phosphate [cytosol]. mannose transport via ABC transporter, no gene assigned.
- D-Mannose [extracellular space] + Phosphoenolpyruvate [cytosol] -> D-Mannose 6-phosphate [cytosol] + Pyruvate [cytosol]. D-mannose transport via PEP:Pyr PTS, encoded by (SGK_RS14675 or SGK_RS07515) or (SGK_RS14145 and (SGK_RS14685 or SGK_RS07505 or SGK_RS14690) and (SGK_RS14680 or SGK_RS07510) and (SGK_RS14685 or SGK_RS07500) and unknown gene).
- ATP [cytosol] + H2O [cytosol] + L-methionyl-L-alanine [extracellular space] -> ADP [cytosol] + H+ [cytosol] + L-methionyl-L-alanine [cytosol] + phosphate [cytosol]. L-methionyl-L-alanine transport via ABC system, encoded by (SGK_RS07415 or SGK_RS03815) or (SGK_RS07405 or SGK_RS03825) or (SGK_RS03810 or SGK_RS07410) or (SGK_RS03830 or SGK_RS07390).
- ATP [cytosol] + H2O [cytosol] + D-Methionine [extracellular space] -> ADP [cytosol] + H+ [cytosol] + D-Methionine [cytosol] + phosphate [cytosol]. D-methionine transport via ABC system, encoded by (SGK_RS08540 or SGK_RS08835) and (SGK_RS08535 or SGK_RS08830) and unknown gene.
- ATP [cytosol] + H2O [cytosol] + L-Methionine Sulfoxide [extracellular space] -> ADP [cytosol] + H+ [cytosol] + L-Methionine Sulfoxide [cytosol] + phosphate [cytosol]. L-methionine S-oxide transport via ABC system, encoded by unknown gene and (SGK_RS08830 or SGK_RS08535) and (SGK_RS08835 or SGK_RS08540).
- ATP [cytosol] + H2O [cytosol] + L-methionine-R-sulfoxide [extracellular space] -> ADP [cytosol] + H+ [cytosol] + L-methionine-R-sulfoxide [cytosol] + phosphate [cytosol]. L-methionine R-oxide transport via ABC system, encoded by (SGK_RS08535 or SGK_RS08830) and (SGK_RS08540 or SGK_RS08835) and unknown gene.
- ATP [cytosol] + H2O [cytosol] + L-methionine [extracellular space] -> ADP [cytosol] + H+ [cytosol] + L-methionine [cytosol] + phosphate [cytosol]. L-methionine transport via ABC system, encoded by 1157435.3.1090_23.peg or 1157435.3.1091_24.peg or 1157435.3.1092_25.peg or 1157435.3.1156_23.peg or 1157435.3.1157_24.peg or 1157435.3.1158_25.peg or 1157435.3.455_23.peg.
- Menaquinone 8 [cytosol] <-> Menaquinone 8 [extracellular space]. Menaquinone Secretion/ Uptake (Menaquinone 8), no gene assigned.
- D-Mannitol [extracellular space] + Phosphoenolpyruvate [cytosol] -> D-Mannitol 1-phosphate [cytosol] + Pyruvate [cytosol]. mannitol transport via PEP:Pyr PTS, encoded by (SGK_RS07175 or SGK_RS07200) and (SGK_RS07185 or SGK_RS04860 or SGK_RS07205) and SGK_RS14145 and (SGK_RS07175 or SGK_RS07200) and unknown gene.
- ATP [cytosol] + H2O [cytosol] + Mn2+ [extracellular space] -> ADP [cytosol] + H+ [cytosol] + Mn2+ [cytosol] + phosphate [cytosol]. manganese transport via ABC system (EC 3.6.3.35), encoded by SGK_RS08230 and unknown gene and SGK_RS08240 and SGK_RS08235.
- H+ [extracellular space] + Mn2+ [extracellular space] -> H+ [cytosol] + Mn2+ [cytosol]. manganese transport in via proton symport, encoded by SGK_RS09770.
- Menaquinone 7 [cytosol] -> Menaquinone 7 [extracellular space]. Menaquinone 7 secretion, no gene assigned.
- ATP [cytosol] + H2O [cytosol] + Nicotinate [extracellular space] -> ADP [cytosol] + H+ [cytosol] + Nicotinate [cytosol] + phosphate [cytosol]. Nicotinic acid transport in via ABC transporter, encoded by 1157435.3.878.peg.
- H+ [extracellular space] + Sodium [cytosol] <-> H+ [cytosol] + Sodium [extracellular space]. Sodium Proton Antiporter (H:Na Is 1:1), encoded by (SGK_RS11770 or SGK_RS13370) or ((SGK_RS11770 or SGK_RS13370) and unknown gene).
- Ammonium [extracellular space] <-> Ammonium [cytosol]. Transport of Ammonium ion (EC 3.2.1.18), no gene assigned.
- O2 [extracellular space] -> O2 [cytosol]. O2 transport in via diffusion, no gene assigned.
- ATP [cytosol] + H2O [cytosol] + Lead [cytosol] -> ADP [cytosol] + H+ [cytosol] + Lead [extracellular space] + phosphate [cytosol]. Lead (Pb+2) ABC transporter, encoded by SGK_RS14005 or SGK_RS15185 or SGK_RS10095 or SGK_RS15235 or SGK_RS15200 or SGK_RS10125 or SGK_RS15245 or SGK_RS12740.
- ATP [cytosol] + H2O [cytosol] + phosphate [extracellular space] -> ADP [cytosol] + H+ [cytosol] + 2 phosphate [cytosol]. phosphate transport via ABC system (EC 3.6.3.27), encoded by (SGK_RS10180 or SGK_RS09650) and (SGK_RS09670 or SGK_RS09665) and SGK_RS09655 and SGK_RS09660.
- ATP [cytosol] + H2O [cytosol] + (R)-Pantothenate [extracellular space] -> ADP [cytosol] + H+ [cytosol] + phosphate [cytosol] + (R)-Pantothenate [cytosol]. Pantothenate transport via ECF transporter, encoded by 1157435.3.1205.peg or 1157435.3.1898.peg.
- ATP [cytosol] + H2O [cytosol] + L-proline [extracellular space] -> ADP [cytosol] + H+ [cytosol] + phosphate [cytosol] + L-proline [cytosol]. L-proline transport via ABC system, encoded by SGK_RS13160 or SGK_RS13165.
- ATP [cytosol] + H2O [cytosol] + Putrescine [extracellular space] -> ADP [cytosol] + H+ [cytosol] + phosphate [cytosol] + Putrescine [cytosol]. Putrescine-ABC transport (EC 3.6.3.31), encoded by unknown genes and SGK_RS09080 and SGK_RS09085 and SGK_RS09095 and unknown gene and SGK_RS09090.
- ATP [cytosol] + H2O [cytosol] + Ubiquinone-8 [extracellular space] -> ADP [cytosol] + H+ [cytosol] + phosphate [cytosol] + Ubiquinone-8 [cytosol]. Ubiquinone-8 uptake via ABC transporter, no gene assigned.
- H+ [extracellular space] + Riboflavin [extracellular space] <-> H+ [cytosol] + Riboflavin [cytosol]. riboflavin transport in via proton symport reversible, encoded by SGK_RS13475.
- ATP [cytosol] + H2O [cytosol] + Riboflavin [extracellular space] -> ADP [cytosol] + H+ [cytosol] + phosphate [cytosol] + Riboflavin [cytosol]. Riboflavin Transport (ATP Dependent), encoded by 1157435.3.2146.peg.
- Phosphoenolpyruvate [cytosol] + Salicin [extracellular space] -> Pyruvate [cytosol] + Salicin 6-phosphate [cytosol]. salicin transport via PEP:Pyr PTS, encoded by (SGK_RS09795 or SGK_RS08735 or SGK_RS08740) and unknown gene and SGK_RS14145 and (SGK_RS09795 or SGK_RS08735 or SGK_RS08740) and (SGK_RS08740 or SGK_RS08735 or SGK_RS09795).
- Phosphoenolpyruvate [cytosol] + D-glucitol [extracellular space] -> Pyruvate [cytosol] + D-Sorbitol 6-phosphate [cytosol]. D sorbitol transport via PEPPyr PTS, encoded by unknown gene and (SGK_RS07125 or SGK_RS11505) and SGK_RS11495 and SGK_RS11500 and SGK_RS14145.
- H+ [extracellular space] + L-serine [extracellular space] <-> H+ [cytosol] + L-serine [cytosol]. L-serine reversible transport via proton symport, encoded by SGK_RS04055 or SGK_RS04780.
- ATP [cytosol] + H2O [cytosol] + Siroheme [extracellular space] -> ADP [cytosol] + H+ [cytosol] + phosphate [cytosol] + Siroheme [cytosol]. Siroheme transport via ABC system, no gene assigned.
- H+ [extracellular space] + sulfate [extracellular space] <-> H+ [cytosol] + sulfate [cytosol]. sulfate transport in via proton symport, encoded by SGK_RS14720.
- ATP [cytosol] + H2O [cytosol] + Spermidine [extracellular space] -> ADP [cytosol] + H+ [cytosol] + phosphate [cytosol] + Spermidine [cytosol]. spermidine transport via ABC system (EC 3.6.3.31), encoded by SGK_RS09085 and SGK_RS09090 and unknown gene and SGK_RS09095 and unknown gene and SGK_RS09080 and unknown gene.
- ATP [cytosol] + H2O [cytosol] + Stachyose [extracellular space] -> ADP [cytosol] + H+ [cytosol] + phosphate [cytosol] + Stachyose [cytosol]. stachyose transport via ABC system (import), no gene assigned.
- H+ [extracellular space] + Succinate [extracellular space] <-> H+ [cytosol] + Succinate [cytosol]. succinate transport via proton symport, no gene assigned.
- Phosphoenolpyruvate [cytosol] + Sucrose [extracellular space] -> Pyruvate [cytosol] + Sucrose 6-phosphate [cytosol]. sucrose transport via PEP:Pyr PTS (EC 2.7.1.69), encoded by unknown gene and (SGK_RS04470 or SGK_RS08895 or SGK_RS04630) and (SGK_RS08895 or SGK_RS04470 or SGK_RS04630) and SGK_RS14145.
- ATP [cytosol] + H2O [cytosol] + Thiamin [extracellular space] -> ADP [cytosol] + H+ [cytosol] + phosphate [cytosol] + Thiamin [cytosol]. thiamine transport via ABC system, encoded by 1157435.3.2078_25.peg or 1157435.3.2079_23.peg or 1157435.3.2080_24.peg.
- H+ [extracellular space] + L-threonine [extracellular space] <-> H+ [cytosol] + L-threonine [cytosol]. L-threonine reversible transport via proton symport, no gene assigned.
- Phosphoenolpyruvate [cytosol] + Trehalose [extracellular space] -> Pyruvate [cytosol] + alpha,alpha-Trehalose 6-phosphate [cytosol]. trehalose transport via PEP:Pyr PTS (EC 2.7.1.69), encoded by unknown gene and SGK_RS04005 and SGK_RS14145 and SGK_RS04005.
- H+ [extracellular space] + L-tryptophan [extracellular space] <-> H+ [cytosol] + L-tryptophan [cytosol]. L-tryptophan reversible transport via proton symport, no gene assigned.
- H+ [extracellular space] + Tyramine [extracellular space] <-> H+ [cytosol] + Tyramine [cytosol]. Tyramine transport in via proton symport reversible, no gene assigned.
- H+ [extracellular space] + L-tyrosine [extracellular space] <-> H+ [cytosol] + L-tyrosine [cytosol]. L-tyrosine reversible transport via proton symport, encoded by 1157435.3.316.peg or 1157435.3.383.peg.
- H+ [extracellular space] + uracil [extracellular space] -> H+ [cytosol] + uracil [cytosol]. uracil transport in via proton symport, encoded by SGK_RS12245.
- H+ [extracellular space] + L-valine [extracellular space] <-> H+ [cytosol] + L-valine [cytosol]. L-valine reversible transport via proton symport, encoded by SGK_RS09850 or SGK_RS04045.
- Sodium [extracellular space] + L-valine [extracellular space] -> Sodium [cytosol] + L-valine [cytosol]. L-Valine Transport in via Sodium Symport, encoded by 1157435.3.158_27.peg.
- H+ [extracellular space] + Xanthine [extracellular space] -> H+ [cytosol] + Xanthine [cytosol]. xanthine transport in via proton symport, encoded by 1157435.3.2047.peg.
- Chloride [extracellular space] <-> Chloride [cytosol]. Major Facilitator(MFS) TCDB:2.A.1.14.6, encoded by SGK_RS10025.
- 7-Aminoclonazepam [extracellular space] <-> 7-Aminoclonazepam [cytosol]. 7-Aminoclonazepam transport, reversible, hypothetical reaction, no gene assigned.
- 7-Amino Nitrozepam [extracellular space] <-> 7-Amino Nitrozepam [cytosol]. 7-Amino Nitrozepam transport, reversible, hypothetical reaction, no gene assigned.
- Chloramphenicol [extracellular space] <-> Chloramphenicol [cytosol]. Chloramphenicol transport, reversible, hypothetical reaction, no gene assigned.
- Clonazepam [extracellular space] <-> Clonazepam [cytosol]. Clonazepam transport, reversible, hypothetical reaction, no gene assigned.
- 1,4-Dihydroxy-2-naphthoate [extracellular space] <-> 1,4-Dihydroxy-2-naphthoate [cytosol]. Transport of 1,4-Dihydroxy-2-naphthoate, hypothetical reaction, no gene assigned.
- Nitrosochloramphenicol [extracellular space] <-> Nitrosochloramphenicol [cytosol]. Nitrosochloramphenicol transport, reversible, hypothetical reaction, no gene assigned.
- Nitrazepam, Benzalin, Neozepam [extracellular space] <-> Nitrazepam, Benzalin, Neozepam [cytosol]. Nitrazepam transport, reversible, hypothetical reaction, no gene assigned.
- ATP [cytosol] + Cu2+ [extracellular space] + H2O [cytosol] -> ADP [cytosol] + Cu2+ [cytosol] + H+ [cytosol] + phosphate [cytosol]. Copper transport via ABC system (EC 3.6.3.4), encoded by SGK_RS10125 or SGK_RS15245 or SGK_RS12740 or SGK_RS15200 or SGK_RS15185 or SGK_RS15325 or SGK_RS10095 or SGK_RS15235 or SGK_RS14005.
- ATP [cytosol] + Cu2+ [cytosol] + H2O [cytosol] -> ADP [cytosol] + Cu2+ [extracellular space] + H+ [cytosol] + phosphate [cytosol]. Copper export via ATPase (EC 3.6.3, 3.6.3.4), encoded by SGK_RS15245 or SGK_RS10125 or SGK_RS12740 or SGK_RS14005 or SGK_RS15185 or SGK_RS15235 or SGK_RS15325 or SGK_RS10095 or SGK_RS15200.
- ATP [cytosol] + Folate [cytosol] + H2O [cytosol] -> ADP [cytosol] + Folate [extracellular space] + H+ [cytosol] + phosphate [cytosol]. Folate Transport by ABCa11, encoded by 1157435.3.2114_25.peg or 1157435.3.881_25.peg or 1157435.3.94_27.peg or 1157435.3.95_27.peg or 1157435.3.96_26.peg.
- Folate [extracellular space] + H+ [extracellular space] <-> Folate [cytosol] + H+ [cytosol]. Folate Transport via Proton Symport, no gene assigned.
- ATP [cytosol] + H2O [cytosol] + magnesium [extracellular space] -> ADP [cytosol] + H+ [cytosol] + magnesium [cytosol] + phosphate [cytosol]. magnesium transport via ABC system (EC 3.6.3.2), no gene assigned.
- magnesium [cytosol] <-> magnesium [extracellular space]. magnesium transport in/out via permease (no H+), encoded by SGK_RS14605.
- ATP [cytosol] + H2O [cytosol] + D-ribose [cytosol] -> ADP [cytosol] + H+ [cytosol] + phosphate [cytosol] + D-ribose [extracellular space]. D-ribose transport out via ABC system, encoded by unknown genes and SGK_RS05265.
- ATP [cytosol] + H2O [cytosol] + D-ribose [extracellular space] -> ADP [cytosol] + H+ [cytosol] + phosphate [cytosol] + D-ribose [cytosol]. D-ribose transport via ABC system (EC 3.6.3.17), encoded by unknown genes and SGK_RS05265 and unknown gene.